Sphingolipid metabolism in Staphylococcus cohnii
Subsystem of 29382.24 (emmamglass/PATHGENN), a genome-scale metabolic model of Staphylococcus cohnii. It holds 3 reactions and 4 genes.
The model file names no subsystems; reactions are grouped by the subsystem or pathway that their identifiers have in BiGG, VMH, KEGG or MetaCyc, so a group may be only a fragment of its pathway.
Gene identifiers with a prefix, such as vir:X953_15095, appear to be sequence matches in KEGG and can belong to other species.

reaction | equation | compartment | EC | gene rule | PMID
rxn06798_c: Sulfatide sulfohydrolase | Sulfatide + H2O <-> Cerebroside + Sulfate + H+ | cytosol | 3.1.6.1, 3.1.6.8 | vir:X953_15095 | -
rxn15443_c: Acylneuraminyl hydrolase | Cerebroside + 5-acetamido-3,5-dideoxy-D-glycero-beta-D-galacto-non-2-ulopyranosonate <-> GM4 + H2O | cytosol | 3.2.1.18 | smb:smi_0601 | -
rxn15402_c: R06099 | LacCer + H2O <-> alpha-D-Galactose + Glucocerebroside | cytosol | 3.2.1.23 | scoh:BZ166_05170 or mbas:ALGA_0699 | -

Genes: vir:X953_15095, scoh:BZ166_05170, mbas:ALGA_0699, smb:smi_0601